Reactions with no subsystem in Bacteroidales bacterium UBA1217 (part 1 of 2)
Subsystem of 1950396.0 (lanl/friendlyNets), a genome-scale metabolic model of Bacteroidales bacterium UBA1217. It holds 208 reactions and 146 genes.

1. FACOAL160(ISO) (rxn05250_c0), EC 6.2.1.3
   fa6 + ATP + CoA → AMP + fa6coa + PPi  (cytosol)
   Genes: MDA3822228.1 or MDA3822925.1 or MDA3821412.1

2. isohexadecanoyl-1-acylglycerol-3-phosphate O-acyltransferase (rxn10219_c0), EC 2.3.1.51
   1-isohexadecanoyl-sn-glycerol 3-phosphate + fa6coa → CoA + H+ + 1,2-diisohexadecanoyl-sn-glycerol 3-phosphate  (cytosol)
   Genes: MDA3823387.1

3. DNA replication (rxn13783_c0)
   → DNA replication  (cytosol)
   Genes: (MDA3823328.1 and (MDA3823281.1 or MDA3822759.1) and MDA3823924.1 and (MDA3821937.1 or MDA3822659.1) and (MDA3823050.1 or MDA3821280.1 or MDA3823723.1) and MDA3823414.1 and MDA3821936.1 and MDA3822564.1) or MDA3824259.1 or MDA3823433.1

4. biomass (bio1)
   0.00280616 Heme + 0.00280616 Siroheme + 0.00280616 Spermidine + 0.0311453 phosphatidylethanolamine dioctadecanoyl + 0.0311453 Phosphatidylglycerol dioctadecanoyl + 0.00280616 Mn2+ + 0.00280616 Co2+ + 0.00280616 Cu2+ + 0.0250106 core oligosaccharide lipid A + 0.00280616 Ca2+ + 0.0311453 Stearoylcardiolipin (B. subtilis) + 0.00280616 Calomide + 0.00280616 Tetrahydrofolate + 0.00280616 Ubiquinone-8 + 0.00280616 Fe2+ + 0.0250106 Peptidoglycan polymer (n subunits) + 0.00280616 Menaquinone 8 + 0.00280616 Riboflavin + 0.00280616 NAD + 40.1102 ATP + 0.219088 L-Glutamate + 0.0908319 UTP + 0.00280616 FMN + 0.00280616 CoA + 0.00280616 Sulfate + 0.427934 L-Alanine + DNA replication + 0.00280616 Zn2+ + 0.211073 L-Threonine + 0.00280616 10-Formyltetrahydrofolate + 0.00280616 Pyridoxal phosphate + 0.00280616 BIOT + 0.00280616 ACP + 0.246697 L-Arginine + 0.00280616 S-Adenosyl-L-methionine + 0.0157642 TTP + Protein biosynthesis + 0.135407 GTP + 0.375389 L-Leucine + 0.00280616 GSH + 0.200831 L-Aspartate + 0.184355 L-Proline + 0.0841036 CTP + 0.00280616 2-Demethylmenaquinone 8 + 0.241799 L-Isoleucine + 0.219088 L-Glutamine + 0.00280616 NADP + 0.00280616 5-Methyltetrahydrofolate + 0.50987 Glycine + 0.154519 L-Phenylalanine + RNA transcription + 0.00280616 Putrescine + 0.0162769 dCTP + 0.200831 L-Asparagine + 0.127801 L-Methionine + 0.00280616 UDP-N-acetylglucosamine + 0.0157642 dATP + 0.00280616 Cl- + 0.352233 L-Valine + 0.0250106 Bactoprenyl diphosphate + 0.120677 L-Tyrosine + 0.0472019 L-Tryptophan + 0.0162769 dGTP + 0.00280616 fe3 + 0.0761465 L-Cysteine + 0.00280616 TPP + 0.0792636 L-Histidine + 35.5403 H2O + 0.00280616 FAD + 0.179456 L-Serine + 0.00280616 K+ + 0.285438 L-Lysine + 0.00280616 Mg → Biomass + 0.00280616 Dimethylbenzimidazole + 0.00280616 apo-ACP + 40 ADP + 40 H+ + 0.4846 PPi + 39.9972 Phosphate + 0.0250106 Peptidoglycan polymer (n-1 subunits) + 0.00280616 Cobinamide  (cytosol)

5. Peptidoglycan subunit synthesis (rxn10199_c0)
   Peptidoglycan polymer (n-1 subunits) + Undecaprenyl-diphospho-N-acetylmuramoyl--N-acetylglucosamine-L-ala-D-glu-meso-2-6-diaminopimeloyl-D-ala-D-ala ⇌ Peptidoglycan polymer (n subunits) + Bactoprenyl diphosphate  (cytosol)
   Genes: MDA3821344.1 or MDA3822532.1

6. O16 antigen polymerase (periplasm) (rxn09023_c0)
   (O16 antigen)x2 undecaprenyl diphosphate + O16 antigen undecaprenyl diphosphate ⇌ Bactoprenyl diphosphate + (O16 antigen)x3 undecaprenyl diphosphate  (cytosol)
   Genes: MDA3823304.1

7. O16 antigen polymerase (periplasm) (rxn09022_c0)
   2 O16 antigen undecaprenyl diphosphate ⇌ Bactoprenyl diphosphate + (O16 antigen)x2 undecaprenyl diphosphate  (cytosol)
   Genes: MDA3823304.1

8. isohexadecanoyl-CDPdiacylglycerol-serine O-phosphatidyltransferase (rxn10231_c0), EC 2.7.8.8
   CDP-1,2-diisohexadecanoylglycerol + L-Serine → Diisohexadecanoylphosphatidylserine + CMP + 2 H+  (cytosol)
   Genes: MDA3822928.1

9. aminopeptidase (rxn12637_c0), EC 3.4.13.18
   gly-asp-L + H2O ⇌ Glycine + L-Aspartate  (cytosol)
   Genes: MDA3822632.1 or MDA3822198.1 or MDA3822198.1 or MDA3822746.1

10. Gly-Phe aminopeptidase (rxn12846_c0), EC 3.4.11.2
   Gly-Phe + H2O ⇌ L-Phenylalanine + Glycine  (cytosol)
   Genes: MDA3822632.1 or MDA3822198.1 or MDA3822198.1 or MDA3822746.1

11. aminopeptidase (rxn12641_c0), EC 3.4.13.18
   H2O + L-alanylglycine ⇌ L-Alanine + Glycine  (cytosol)
   Genes: MDA3822632.1 or MDA3822198.1 or MDA3822198.1 or MDA3822746.1

12. Gly-Try aminopeptidase (rxn12847_c0), EC 3.4.11.2
   Gly-Tyr + H2O ⇌ L-Tyrosine + Glycine  (cytosol)
   Genes: MDA3822632.1 or MDA3822198.1 or MDA3822198.1 or MDA3822746.1

13. aminopeptidase (rxn12646_c0), EC 3.4.13.18
   Gly-Gln + H2O ⇌ Glycine + L-Glutamine  (cytosol)
   Genes: MDA3822632.1 or MDA3822198.1 or MDA3822198.1 or MDA3822746.1

14. Gly-Cys aminopeptidase (rxn12844_c0), EC 3.4.11.2
   Gly-Cys + H2O ⇌ Glycine + L-Cysteine  (cytosol)
   Genes: MDA3822632.1 or MDA3822198.1 or MDA3822198.1 or MDA3822746.1

15. methionyl aminopeptidase (rxn12634_c0)
   gly-glu-L + H2O ⇌ L-Glutamate + Glycine  (cytosol)
   Genes: MDA3822632.1 or MDA3822198.1 or MDA3822198.1 or MDA3822746.1

16. methionyl aminopeptidase (rxn12640_c0)
   H2O + ala-L-glu-L ⇌ L-Glutamate + L-Alanine  (cytosol)
   Genes: MDA3822632.1 or MDA3822198.1 or MDA3822198.1 or MDA3822746.1

17. gamma-glutamyltranspeptidase family protein (rxn02792_c0), EC 2.3.2.2
   L-Glutamate + H+ + L-3-Cyanoalanine → gamma-Glutamyl-3-aminopropiononitrile + H2O + CO2  (cytosol)
   Genes: MDA3821278.1

18. methionyl aminopeptidase (rxn12644_c0)
   H2O + ala-L-Thr-L ⇌ L-Threonine + L-Alanine  (cytosol)
   Genes: MDA3822632.1 or MDA3822198.1 or MDA3822198.1 or MDA3822746.1

19. aminopeptidase (rxn12639_c0), EC 3.4.13.18
   Ala-Gln + H2O ⇌ L-Alanine + L-Glutamine  (cytosol)
   Genes: MDA3822632.1 or MDA3822198.1 or MDA3822198.1 or MDA3822746.1

20. aminopeptidase (rxn12633_c0), EC 3.4.13.18
   H2O + ala-L-asp-L ⇌ L-Alanine + L-Aspartate  (cytosol)
   Genes: MDA3822632.1 or MDA3822198.1 or MDA3822198.1 or MDA3822746.1

21. aminopeptidase (rxn12642_c0), EC 3.4.13.18
   Ala-His + H2O ⇌ L-Alanine + L-Histidine  (cytosol)
   Genes: MDA3822632.1 or MDA3822198.1 or MDA3822198.1 or MDA3822746.1

22. methionyl aminopeptidase (rxn12636_c0)
   met-L-ala-L + H2O + H+ ⇌ L-Alanine + L-Methionine  (cytosol)
   Genes: MDA3822632.1 or MDA3822198.1 or MDA3822198.1 or MDA3822746.1

23. UDP-N-acetylmuramate-alanine ligase (rxn11251_c0)
   ATP + L-Alanine + UDP-MurNAc → H2O + ADP + Phosphate + UDP-N-acetylmuramoyl-L-alanine  (cytosol)

24. L-methionine:thioredoxin-disulfide S-oxidoreductase [L-methionine (R)-S-oxide-forming] (rxn07439_c0), EC 1.8.4.14
   H2O + L-Methionine + trdox ⇌ L-Methionine (R)-S-oxide + trdrd  (cytosol)
   Genes: MDA3823161.1

25. O3-acetyl-L-serine:thiosulfate 2-amino-2-carboxyethyltransferase (reducing, L-cysteine-forming) (rxn05733_c0), EC 2.5.1.47, 2.5.1.49
   H2S2O3 + trdrd + O-Acetyl-L-serine → Sulfite + L-Cysteine + trdox + Acetate + H+  (cytosol)
   Genes: MDA3822926.1

26. citrate oxaloacetate-lyase (forming acetate from the pro-S carboxymethyl group of citrate) (rxn00265_c0), EC 4.1.3.6
   Citrate ⇌ Acetate + Oxaloacetate  (cytosol)
   Genes: MDA3822834.1 or MDA3822834.1 or MDA3822835.1

27. peptide-methionine:thioredoxin-disulfide S-oxidoreductase (rxn07438_c0), EC 1.8.4.12
   Peptide-L-methionine + H2O + trdox ⇌ Peptide-L-methionine (R)-S-oxide + trdrd  (cytosol)
   Genes: MDA3821303.1

28. hydrogen peroxide reductase (thioredoxin) (rxn09296_c0), EC 1.11.1.-
   H2O2 + trdrd → 2 H2O + trdox  (cytosol)
   Genes: MDA3822811.1

29. aminopeptidase (rxn12635_c0), EC 3.4.13.18
   H2O + Gly-Met ⇌ Glycine + L-Methionine  (cytosol)
   Genes: MDA3822632.1 or MDA3822198.1 or MDA3822198.1 or MDA3822746.1

30. Gly-Leu aminopeptidase (rxn12845_c0), EC 3.4.11.2
   Gly-Leu + H2O ⇌ Glycine + L-Leucine  (cytosol)
   Genes: MDA3822632.1 or MDA3822198.1 or MDA3822198.1 or MDA3822746.1

31. methionyl aminopeptidase (rxn12645_c0)
   H2O + gly-asn-L ⇌ Glycine + L-Asparagine  (cytosol)
   Genes: MDA3822632.1 or MDA3822198.1 or MDA3822198.1 or MDA3822746.1

32. Sulfate adenyltransferase (rxn09240_c0)
   GTP + Sulfate + H2O + ATP → GDP + APS + Phosphate + PPi + H+  (cytosol)
   Genes: MDA3821987.1 and MDA3821986.1

33. O-Succinylbenzoyl-CoA 1,4-dihydroxy-2-naphthoate-lyase (rxn02898_c0), EC 4.1.3.36
   Succinylbenzoyl-CoA → CoA + 1-4-Dihydroxy-2-naphthoate  (cytosol)
   Genes: MDA3821460.1

34. Lysophospholipase L1 (2-acylglycerophosphoethanolamine, n-C16:1) (periplasm) (rxn08807_c0), EC 3.1.1.5
   1-Acyl-sn-glycero-3-phosphoethanolamine hexadec-9-enoyl + H2O ⇌ Glycerophosphoethanolamine + hexadecenoate + H+  (cytosol)
   Genes: MDA3824025.1 or MDA3822438.1

35. Lysophospholipase L2 (2-acylglycerophosphoethanolamine, n-C12:0) (rxn08838_c0), EC 3.1.1.5
   2-Acyl-sn-glycero-3-phosphoethanolamine dodecanoyl + H2O ⇌ H+ + Glycerophosphoethanolamine + ddca  (cytosol)
   Genes: MDA3824025.1 or MDA3822438.1

36. Lysophospholipase L1 (2-acylglycerophosphoethanolamine, n-C18:1) (periplasm) (rxn08809_c0), EC 3.1.1.5
   L-2-Lysophosphatidylethanolamine + H2O ⇌ H+ + Glycerophosphoethanolamine + octadecenoate  (cytosol)
   Genes: MDA3824025.1 or MDA3822438.1

37. Lysophospholipase L2 (2-acylglycerophosphoethanolamine, n-C16:0) (rxn08841_c0), EC 3.1.1.5
   2-Acyl-sn-glycero-3-phosphoethanolamine (n-C16:0) + H2O ⇌ Palmitate + H+ + Glycerophosphoethanolamine  (cytosol)
   Genes: MDA3824025.1 or MDA3822438.1

38. Lysophospholipase L1 (2-acylglycerophosphotidate, n-C16:0) (periplasm) (rxn08799_c0), EC 3.1.1.5
   1-hexadecanoyl-sn-glycerol 3-phosphate + H2O ⇌ 2 H+ + Glycerol-3-phosphate + Palmitate  (cytosol)
   Genes: MDA3824025.1 or MDA3822438.1

39. Lysophospholipase L2 (2-acylglycerophosphotidate, n-C12:0) (rxn08817_c0), EC 3.1.1.5
   2-dodecanoyl-sn-glycerol 3-phosphate + H2O ⇌ ddca + 2 H+ + Glycerol-3-phosphate  (cytosol)
   Genes: MDA3824025.1 or MDA3822438.1

40. Lysophospholipase L1 (2-acylglycerophosphotidate, n-C12:0) (periplasm) (rxn08796_c0), EC 3.1.1.5
   1-dodecanoyl-sn-glycerol 3-phosphate + H2O ⇌ H+ + Glycerol-3-phosphate + ddca  (cytosol)
   Genes: MDA3824025.1 or MDA3822438.1

41. Lysophospholipase L2 (2-acylglycerophosphotidate, n-C18:1) (rxn08823_c0), EC 3.1.1.5
   2-octadec-11-enoyl-sn-glycerol 3-phosphate + H2O ⇌ octadecenoate + 2 H+ + Glycerol-3-phosphate  (cytosol)
   Genes: MDA3824025.1 or MDA3822438.1

42. Lysophospholipase L1 (2-acylglycerophosphotidate, n-C18:1) (periplasm) (rxn08802_c0), EC 3.1.1.5
   1-octadec-11-enoyl-sn-glycerol 3-phosphate + H2O ⇌ 2 H+ + Glycerol-3-phosphate + octadecenoate  (cytosol)
   Genes: MDA3824025.1 or MDA3822438.1

43. Lysophospholipase L2 (2-acylglycerophosphotidate, n-C18:0) (rxn08822_c0), EC 3.1.1.5
   2-octadecanoyl-sn-glycerol 3-phosphate + H2O ⇌ ocdca + 2 H+ + Glycerol-3-phosphate  (cytosol)
   Genes: MDA3824025.1 or MDA3822438.1

44. Lysophospholipase L1 (2-acylglycerophosphotidate, n-C18:0) (periplasm) (rxn08801_c0), EC 3.1.1.5
   H2O + 1-octadecanoyl-sn-glycerol 3-phosphate ⇌ H+ + Glycerol-3-phosphate + ocdca  (cytosol)
   Genes: MDA3824025.1 or MDA3822438.1

45. Lysophospholipase L2 (2-acylglycerophosphotidate, n-C16:1) (rxn08821_c0), EC 3.1.1.5
   2-hexadec-9-enoyl-sn-glycerol 3-phosphate + H2O ⇌ 2 H+ + Glycerol-3-phosphate + hexadecenoate  (cytosol)
   Genes: MDA3824025.1 or MDA3822438.1

46. glycerol-3-phosphate dehydrogenase (menaquinone-8) (rxn08557_c0), EC 1.1.99.5
   Glycerol-3-phosphate + Menaquinone 8 → Glycerone-phosphate + Menaquinol 8  (cytosol)
   Genes: MDA3821219.1

47. Glycerone phosphate phosphohydrolase (alkaline optimum) (rxn00743_c0), EC 3.1.3.1, 3.1.3.2
   H2O + Glycerone-phosphate → Glycerone + Phosphate  (cytosol)
   Genes: MDA3821247.1 or MDA3823014.1

48. Lysophospholipase L2 (2-acylglycerophosphotidate, n-C16:0) (rxn08820_c0), EC 3.1.1.5
   2-hexadecanoyl-sn-glycerol 3-phosphate + H2O ⇌ 2 H+ + Glycerol-3-phosphate + Palmitate  (cytosol)
   Genes: MDA3824025.1 or MDA3822438.1

49. Lysophospholipase L2 (2-acylglycerophosphotidate, n-C14:0) (rxn08818_c0), EC 3.1.1.5
   2-tetradecanoyl-sn-glycerol 3-phosphate + H2O ⇌ 2 H+ + Glycerol-3-phosphate + Myristic acid  (cytosol)
   Genes: MDA3824025.1 or MDA3822438.1

50. Lysophospholipase L1 (2-acylglycerophosphotidate, n-C16:1) (periplasm) (rxn08800_c0), EC 3.1.1.5
   H2O + 1-hexadec-9-enoyl-sn-glycerol 3-phosphate ⇌ 2 H+ + Glycerol-3-phosphate + hexadecenoate  (cytosol)
   Genes: MDA3824025.1 or MDA3822438.1

51. Lysophospholipase L1 (2-acylglycerophosphotidate, n-C14:0) (periplasm) (rxn08797_c0), EC 3.1.1.5
   H2O + 1-tetradecanoyl-sn-glycerol 3-phosphate ⇌ H+ + Glycerol-3-phosphate + Myristic acid  (cytosol)
   Genes: MDA3824025.1 or MDA3822438.1

52. Lysophospholipase L2 (2-acylglycerophosphoethanolamine, n-C14:0) (rxn08839_c0), EC 3.1.1.5
   2-Acyl-sn-glycero-3-phosphoethanolamine tetradecanoyl + H2O ⇌ Myristic acid + H+ + Glycerophosphoethanolamine  (cytosol)
   Genes: MDA3824025.1 or MDA3822438.1

53. Lysophospholipase L2 (2-acylglycerophosphoethanolamine, n-C18:1) (rxn08844_c0), EC 3.1.1.5
   2-Acyl-sn-glycero-3-phosphoethanolamine octadec-11-enoyl + H2O ⇌ H+ + Glycerophosphoethanolamine + octadecenoate  (cytosol)
   Genes: MDA3824025.1 or MDA3822438.1

54. Lysophospholipase L2 (2-acylglycerophosphoethanolamine, n-C18:0) (rxn08843_c0), EC 3.1.1.5
   2-Acyl-sn-glycero-3-phosphoethanolamine (n-C18:0) + H2O ⇌ H+ + Glycerophosphoethanolamine + ocdca  (cytosol)
   Genes: MDA3824025.1 or MDA3822438.1

55. Lysophospholipase L1 (2-acylglycerophosphoethanolamine, n-C14:0) (periplasm) (rxn08804_c0), EC 3.1.1.5
   1-Acyl-sn-glycero-3-phosphoethanolamine tetradecanoyl + H2O ⇌ H+ + Glycerophosphoethanolamine + Myristic acid  (cytosol)
   Genes: MDA3824025.1 or MDA3822438.1

56. Lysophospholipase L1 (2-acylglycerophosphoethanolamine, n-C12:0) (periplasm) (rxn08803_c0), EC 3.1.1.5
   1-Acyl-sn-glycero-3-phosphoethanolamine dodecanoyl + H2O ⇌ H+ + Glycerophosphoethanolamine + ddca  (cytosol)
   Genes: MDA3824025.1 or MDA3822438.1

57. Lysophospholipase L1 (2-acylglycerophosphoethanolamine, n-C16:0) (periplasm) (rxn08806_c0), EC 3.1.1.5
   1-Acyl-sn-glycero-3-phosphoethanolamine hexadecanoyl + H2O ⇌ H+ + Palmitate + Glycerophosphoethanolamine  (cytosol)
   Genes: MDA3824025.1 or MDA3822438.1

58. Lysophospholipase L1 (2-acylglycerophosphoglycerol, n-C16:0) (periplasm) (rxn08813_c0), EC 3.1.1.5
   1-Acyl-sn-glycero-3-phosphoglycerol hexadecanoyl + H2O ⇌ H+ + Palmitate + Glycerophosphoglycerol  (cytosol)
   Genes: MDA3824025.1 or MDA3822438.1

59. Lysophospholipase L2 (2-acylglycerophosphoglycerol, n-C16:0) (rxn08848_c0), EC 3.1.1.5
   2-Acyl-sn-glycero-3-phosphoglycerol hexadecanoyl + H2O ⇌ H+ + Palmitate + Glycerophosphoglycerol  (cytosol)
   Genes: MDA3824025.1 or MDA3822438.1

60. Lysophospholipase L1 (2-acylglycerophosphoglycerol, n-C16:1) (periplasm) (rxn08814_c0), EC 3.1.1.5
   1-Acyl-sn-glycero-3-phosphoglycerol hexadec-9-enoyl + H2O ⇌ Glycerophosphoglycerol + H+ + hexadecenoate  (cytosol)
   Genes: MDA3824025.1 or MDA3822438.1

61. Lysophospholipase L2 (2-acylglycerophosphoglycerol, n-C12:0) (rxn08845_c0), EC 3.1.1.5
   2-Acyl-sn-glycero-3-phosphoglycerol dodecanoyl + H2O ⇌ H+ + ddca + Glycerophosphoglycerol  (cytosol)
   Genes: MDA3824025.1 or MDA3822438.1

62. Lysophospholipase L1 (2-acylglycerophosphoglycerol, n-C12:0) (periplasm) (rxn08810_c0), EC 3.1.1.5
   1-Acyl-sn-glycero-3-phosphoglycerol dodecanoyl + H2O ⇌ H+ + ddca + Glycerophosphoglycerol  (cytosol)
   Genes: MDA3824025.1 or MDA3822438.1

63. Lysophospholipase L1 (2-acylglycerophosphoglycerol, n-C18:0) (periplasm) (rxn08815_c0), EC 3.1.1.5
   1-Acyl-sn-glycero-3-phosphoglycerol octadecanoyl + H2O ⇌ H+ + ocdca + Glycerophosphoglycerol  (cytosol)
   Genes: MDA3824025.1 or MDA3822438.1

64. Lysophospholipase L2 (2-acylglycerophosphoglycerol, n-C18:0) (rxn08850_c0), EC 3.1.1.5
   2-Acyl-sn-glycero-3-phosphoglycerol octadecanoyl + H2O ⇌ H+ + ocdca + Glycerophosphoglycerol  (cytosol)
   Genes: MDA3824025.1 or MDA3822438.1

65. Lysophospholipase L1 (2-acylglycerophosphoglycerol, n-C14:1) (periplasm) (rxn08812_c0), EC 3.1.1.5
   1-Acyl-sn-glycero-3-phosphoglycerol tetradec-7-enoyl + H2O ⇌ H+ + Glycerophosphoglycerol + tetradecenoate  (cytosol)
   Genes: MDA3824025.1 or MDA3822438.1

66. Lysophospholipase L2 (2-acylglycerophosphoglycerol, n-C14:0) (rxn08846_c0), EC 3.1.1.5
   2-Acyl-sn-glycero-3-phosphoglycerol tetradecanoyl + H2O ⇌ H+ + Glycerophosphoglycerol + Myristic acid  (cytosol)
   Genes: MDA3824025.1 or MDA3822438.1

67. Lysophospholipase L2 (2-acylglycerophosphoglycerol, n-C18:1) (rxn08851_c0), EC 3.1.1.5
   2-Acyl-sn-glycero-3-phosphoglycerol octadec-11-enoyl + H2O ⇌ H+ + Glycerophosphoglycerol + octadecenoate  (cytosol)
   Genes: MDA3824025.1 or MDA3822438.1

68. Lysophospholipase L1 (2-acylglycerophosphoglycerol, n-C14:0) (periplasm) (rxn08811_c0), EC 3.1.1.5
   1-Acyl-sn-glycero-3-phosphoglycerol tetradecanoyl + H2O ⇌ H+ + Glycerophosphoglycerol + Myristic acid  (cytosol)
   Genes: MDA3824025.1 or MDA3822438.1

69. Lysophospholipase L1 (2-acylglycerophosphoglycerol, n-C18:1) (periplasm) (rxn08816_c0), EC 3.1.1.5
   1-Acyl-sn-glycero-3-phosphoglycerol octadec-11-enoyl + H2O ⇌ H+ + Glycerophosphoglycerol + octadecenoate  (cytosol)
   Genes: MDA3824025.1 or MDA3822438.1

70. Lysophospholipase L2 (2-acylglycerophosphoglycerol, n-C16:1) (rxn08849_c0), EC 3.1.1.5
   2-Acyl-sn-glycero-3-phosphoglycerol hexadec-9-enoyl + H2O ⇌ H+ + Glycerophosphoglycerol + hexadecenoate  (cytosol)
   Genes: MDA3824025.1 or MDA3822438.1

71. fatty-acid--CoA ligase (hexadecenoate), peroxisomal (rxn09450_c0)
   ATP + CoA + hexadecenoate → Hexadecenoyl-CoA + PPi + AMP  (cytosol)
   Genes: MDA3822228.1 or MDA3822925.1 or MDA3821412.1

72. Lysophospholipase L2 (2-acylglycerophosphoethanolamine, n-C16:1) (rxn08842_c0), EC 3.1.1.5
   2-Acyl-sn-glycero-3-phosphoethanolamine hexadec-9-enoyl + H2O ⇌ H+ + Glycerophosphoethanolamine + hexadecenoate  (cytosol)
   Genes: MDA3824025.1 or MDA3822438.1

73. Lysophospholipase L1 (2-acylglycerophosphoethanolamine, n-C14:1) (periplasm) (rxn08805_c0), EC 3.1.1.5
   1-Acyl-sn-glycero-3-phosphoethanolamine tetradec-7-enoyl + H2O ⇌ H+ + Glycerophosphoethanolamine + tetradecenoate  (cytosol)
   Genes: MDA3824025.1 or MDA3822438.1

74. fatty-acid--CoA ligase (octadecenoate) (rxn09448_c0)
   ATP + CoA + octadecenoate → Octadecenoyl-CoA + PPi + AMP  (cytosol)
   Genes: MDA3822228.1 or MDA3822925.1 or MDA3821412.1

75. Lactose galactohydrolase (rxn00816_c0), EC 3.2.1.108, 3.2.1.23
   LACT + H2O ⇌ Galactose + D-Glucose  (cytosol)
   Genes: MDA3823701.1 or MDA3822768.1 or MDA3823033.1 or MDA3822141.1 or MDA3821233.1 or MDA3822884.1 or MDA3821268.1 or MDA3821312.1 or MDA3824072.1 or MDA3821142.1 or MDA3824111.1 or MDA3824063.1 or MDA3821190.1 or MDA3821489.1

76. Maltodextrin glucosidase (maltopentaose) (rxn08934_c0)
   Maltopentaose + H2O ⇌ Maltotetraose + D-Glucose  (cytosol)
   Genes: MDA3824023.1 or MDA3822001.1

77. Maltodextrin glucosidase (maltohexaose) (rxn08935_c0)
   H2O + Maltohexaose ⇌ D-Glucose + Maltopentaose  (cytosol)
   Genes: MDA3824023.1 or MDA3822001.1

78. Amylomaltase (maltohexaose) (rxn08129_c0), EC 2.4.1.25
   Maltose + Maltohexaose ⇌ Maltoheptaose + D-Glucose  (cytosol)
   Genes: MDA3824108.1

79. Maltodextrin phosphorylase (maltopentaose) (rxn08941_c0)
   Phosphate + Maltopentaose ⇌ Glucose-1-phosphate + Maltotetraose  (cytosol)
   Genes: MDA3824313.1 or MDA3822625.1 or MDA3823230.1

80. 1,4-alpha-glucan-branching enzyme (rxn05740_c0)
   Glycogen + Phosphate ⇌ glycogen(n-1) + Glucose-1-phosphate  (cytosol)
   Genes: MDA3824313.1 or MDA3822625.1 or MDA3823230.1

81. Maltodextrin phosphorylase (maltohexaose) (rxn08942_c0)
   Phosphate + Maltohexaose ⇌ Glucose-1-phosphate + Maltopentaose  (cytosol)
   Genes: MDA3824313.1 or MDA3822625.1 or MDA3823230.1

82. isotetradecanoyl-CDPdiacylglycerol-serine O-phosphatidyltransferase (rxn10228_c0), EC 2.7.8.8
   CDP-1,2-diisotetradecanoylglycerol + L-Serine → Diisotetradecanoylphosphatidylserine + CMP + 2 H+  (cytosol)
   Genes: MDA3822928.1

83. diacylglycerol kinase (n-C14:1) (rxn08296_c0), EC 2.7.1.107
   1,2-Diacyl-sn-glycerol ditetradec-7-enoyl + ATP → 1,2-ditetradec-7-enoyl-sn-glycerol 3-phosphate + ADP  (cytosol)
   Genes: MDA3823043.1

84. anteisoheptadecanoyl-Diacylglycerol kinase (rxn10254_c0), EC 2.7.1.107
   1,2-Dianteisoheptadecanoyl-sn-glycerol + ATP ⇌ 1,2-dianteisoheptadecanoyl-sn-glycerol 3-phosphate + ADP  (cytosol)
   Genes: MDA3823043.1

85. 5-methyl-3-hydroxy-hexanoyl-ACP hydro-lyase (rxn05386_c0), EC 4.2.1.0
   5-methyl-3-hydroxy-hexanoyl-ACP ⇌ 5-methyl-trans-hex-2-enoyl-ACP + H2O  (cytosol)
   Genes: MDA3822730.1 or MDA3821339.1

86. Phosphatidylserine syntase (n-C14:0) (rxn09206_c0), EC 2.7.8.8
   CDP-1,2-ditetradecanoylglycerol + L-Serine → phosphatidylserine ditetradecanoyl + CMP + 2 H+  (cytosol)
   Genes: MDA3822928.1

87. Phosphatidylserine syntase (n-C16:1) (rxn09209_c0), EC 2.7.8.8
   CDP-1,2-dihexadec-9-enoylglycerol + L-Serine → phosphatidylserine dihexadec-9-enoyl + CMP + 2 H+  (cytosol)
   Genes: MDA3822928.1

88. NADH dehydrogenase (menaquinone-8 & 0 protons) (rxn08971_c0), EC 1.6.5.3
   Menaquinone 8 + NADH + H+ → Menaquinol 8 + NAD  (cytosol)
   Genes: MDA3823234.1

89. 7-methyl-3-hydroxy-octanoyl-ACP hydro-lyase (rxn05390_c0), EC 4.2.1.0
   7-methyl-3-hydroxy-octanoyl-ACP ⇌ 7-methyl-trans-oct-2-enoyl-ACP + H2O  (cytosol)
   Genes: MDA3822730.1 or MDA3821339.1

90. dihydroorotic acid (menaquinone-8) (rxn08336_c0), EC 1.3.3.1
   S-Dihydroorotate + Menaquinone 8 → Orotate + Menaquinol 8  (cytosol)
   Genes: MDA3823057.1

91. anteisopentadecanoyl-CDPdiacylglycerol-serine O-phosphatidyltransferase (rxn10230_c0), EC 2.7.8.8
   CDP-1,2-dianteisopentadecanoylglycerol + L-Serine → Dianteisopentadecanoylphosphatidylserine + CMP + 2 H+  (cytosol)
   Genes: MDA3822928.1

92. NAD kinase (dTTP) (rxn10060_c0), EC 2.7.1.23
   TTP + NAD → dTDP + NADP + H+  (cytosol)
   Genes: MDA3822963.1

93. methionyl aminopeptidase (rxn12638_c0)
   gly-pro-L + H2O → L-Proline + Glycine  (cytosol)
   Genes: MDA3822632.1 or MDA3822198.1 or MDA3822198.1 or MDA3822746.1

94. FACOAL150(anteiso) (rxn05248_c0), EC 6.2.1.3
   fa4 + ATP + CoA → fa4coa + PPi + AMP  (cytosol)
   Genes: MDA3822228.1 or MDA3822925.1 or MDA3821412.1

95. anteisopentadecanoyl-1-acylglycerol-3-phosphate O-acyltransferase (rxn10218_c0), EC 2.3.1.51
   1-anteisopentadecanoyl-sn-glycerol 3-phosphate + fa4coa → CoA + H+ + 1,2-dianteisopentadecanoyl-sn-glycerol 3-phosphate  (cytosol)
   Genes: MDA3823387.1

96. anteisopentadecanoyl-Diacylglycerol kinase (rxn10257_c0), EC 2.7.1.107
   1,2-Dianteisopentadecanoyl-sn-glycerol + ATP ⇌ 1,2-dianteisopentadecanoyl-sn-glycerol 3-phosphate + ADP  (cytosol)
   Genes: MDA3823043.1

97. lactate oxidation (rxn08792_c0), EC 1.1.2.3
   L-Lactate + Ubiquinone-8 → Pyruvate + Ubiquinol-8  (cytosol)
   Genes: MDA3822719.1

98. UTP:pyruvate 2-O-phosphotransferase (rxn00460_c0), EC 2.7.1.40
   UTP + Pyruvate → UDP + Phosphoenolpyruvate + H+  (cytosol)
   Genes: MDA3821695.1

99. pyruvate ferredoxin oxidoreductase (rxn05938_c0), EC 1.2.7.1
   Reducedferredoxin + CO2 + Acetyl-CoA + H+ ⇌ Oxidizedferredoxin + CoA + Pyruvate  (cytosol)
   Genes: MDA3823069.1 or MDA3823257.1 or MDA3822326.1 or MDA3822328.1 or MDA3822325.1